One subsystem of The Consensus Genome-Scale Metabolic Model of Yeast (hongzhonglu/digital_cell_course), a genome-scale metabolic model of Saccharomyces cerevisiae S288C: 10 reactions and 9 genes.

1. 4-amino-4-deoxychorismate synthase, EC 2.6.1.85
   chorismate + L-glutamine → 4-amino-4-deoxychorismate + L-glutamate  (cytoplasm)
   Genes: ABZ1 [YNR033W]

2. 4-aminobenzoate synthase, EC 4.1.3.38
   4-amino-4-deoxychorismate → 4-aminobenzoate + H+ + pyruvate  (cytoplasm)
   Genes: ABZ2 [YMR289W]

3. dihydrofolate synthase, EC 6.3.2.12
   7,8-dihydropteroate + ATP + L-glutamate → ADP + dihydrofolic acid + H+ + phosphate  (cytoplasm)
   Genes: FOL3 [YMR113W]
   Evidence: PMID 11731153
   Note: MetaNetX ID curated (PR #220)

4. dihydrofolate reductase, EC 1.5.1.3
   dihydrofolic acid + H+ + NADPH → NADP(+) + THF  (cytoplasm)
   Genes: DFR1 [YOR236W]

5. tetrahydrofolate:L-glutamate gamma-ligase (ADP-forming), EC 6.3.2.17
   ATP + L-glutamate + THF ⇌ 5,6,7,8-tetrahydrofolyl-L-glutamic acid + ADP + H+ + phosphate  (cytoplasm)
   Genes: RMA1 [YKL132C] or MET7 [YOR241W]
   Evidence: PMID 10799479, 21190580
   Note: MetaNetX ID curated (PR #220)

6. dihydroneopterin aldolase, EC 2.5.1.15, 2.7.6.3, 4.1.2.25
   7,8-dihydroneopterin → 2-amino-6-(hydroxymethyl)-7,8-dihydropteridin-4-ol + glycolaldehyde  (mitochondrion)
   Genes: FOL1 [YNL256W]

7. dihydropteroate synthase, EC 2.5.1.15, 2.7.6.3, 4.1.2.25
   2-amino-6-(hydroxymethyl)-7,8-dihydropteridin-4-ol + 4-aminobenzoate → 7,8-dihydropteroate + H2O  (mitochondrion)
   Genes: FOL1 [YNL256W]
   Note: MetaNetX ID curated (PR #220)

8. GTP cyclohydrolase I, EC 3.5.4.16
   GTP + H2O → 7,8-dihydroneopterin 3'-triphosphate + formate + H+  (cytoplasm)
   Genes: FOL2 [YGR267C]

9. dihydroneopterin triphosphate pyrophosphatase
   7,8-dihydroneopterin 3'-triphosphate + H2O → 7,8-dihydroneopterin 3'-phosphate + diphosphate + H+  (cytoplasm)

10. dihydroneopterin monophosphate dephosphorylase, EC 3.6.-.-
   7,8-dihydroneopterin 3'-phosphate + H2O → 7,8-dihydroneopterin + phosphate  (cytoplasm)
   Genes: GET3 [YDL100C]
   Note: MetaNetX ID curated (PR #220)

Subsystem: Folate biosynthesis